AGORA2 Ureaplasma urealyticum serovar 4 str ATCC 27816: Pentose phosphate pathway
Organism: Ureaplasma urealyticum serovar 4 str ATCC 27816
9 reactions and 11 genes.

1. 2-Deoxy-D-ribose-5-phosphate acetaldehyde-lyase, EC 4.1.2.4
   2-deoxy-D-ribose 5-phosphate(2-) <=> Acetaldehyde + Glyceraldehyde 3-phosphate  (cytosol)
   Genes: UUR4_RS01215

2. Transaldolase, EC 2.2.1.2
   Glyceraldehyde 3-phosphate + Sedoheptulose 7-phosphate <=> D-Erythrose 4-phosphate + D-Fructose 6-phosphate  (cytosol)

3. Sedoheptulose 1,7-bisphosphate D-glyceraldehyde-3-phosphate-lyase, EC 4.1.2.13
   Sedoheptulose 1,7-bisphosphate <=> Dihydroxyacetone phosphate + D-Erythrose 4-phosphate  (cytosol)
   Genes: UUR4_RS01155

4. Transketolase, EC 2.2.1.1
   D-Erythrose 4-phosphate + D-xylulose 5-phosphate(2-) <=> D-Fructose 6-phosphate + Glyceraldehyde 3-phosphate  (cytosol)
   Genes: WP_004026126.1 or UUR4_RS01210

5. Transketolase, EC 2.2.1.1
   alpha-D-Ribose 5-phosphate + D-xylulose 5-phosphate(2-) <=> Glyceraldehyde 3-phosphate + Sedoheptulose 7-phosphate  (cytosol)
   Genes: WP_004026126.1 or UUR4_RS01210

6. ATPSedoheptulose 7-phosphate 1-phosphotransferase, EC 2.7.1.11
   ATP + Sedoheptulose 7-phosphate => ADP + H+ + Sedoheptulose 1,7-bisphosphate  (cytosol)
   Genes: (UUR4_RS00245 or WP_004025669.1) or UUR4_RS00650

7. Phosphoribosylpyrophosphate Synthetase, EC 2.7.6.1
   ATP + alpha-D-Ribose 5-phosphate <=> AMP + H+ + 5-Phospho-alpha-D-ribose 1-diphosphate  (cytosol)
   Genes: UUR4_RS00210 or WP_004025552.1

8. Ribose-5-Phosphate Isomerase, EC 5.3.1.6
   alpha-D-Ribose 5-phosphate <=> D-ribulose 5-phosphate(2-)  (cytosol)
   Genes: UUR4_RS01085

9. Ribulose 5-Phosphate 3-Epimerase, EC 5.1.3.1
   D-ribulose 5-phosphate(2-) <=> D-xylulose 5-phosphate(2-)  (cytosol)
   Genes: UUR4_RS02960

Genes: UUR4_RS01215, UUR4_RS01155, UUR4_RS00245, WP_004025669.1, UUR4_RS00650, UUR4_RS00210, WP_004025552.1, UUR4_RS02960, UUR4_RS01085, WP_004026126.1, UUR4_RS01210